Transport, Outer Membrane in an organism or community that the file does not name
Subsystem of E. coli iJR904 (bioasp/meneco-pp), a genome-scale metabolic model of an organism or community that the file does not name. It holds 37 reactions.
The model file names no subsystems; reactions are grouped by the subsystem or pathway that their identifiers have in BiGG, VMH, KEGG or MetaCyc, so a group may be only a fragment of its pathway.

1. 1,4-alpha-D-glucan transport via diffusion (extracellular to periplasm) irreversible (14GLUCANtexi), EC 2.4.1.161
   1,4-alpha-D-glucan [extraorganism] -> 1,4-alpha-D-glucan [periplasm]

2. Adenosine transport via diffusion (extracellular to periplasm) (ADNtex)
   Adenosine [extraorganism] <-> Adenosine [periplasm]

3. Adenosylcobalimin transport via ton system (extermal) (ADOCBLtonex)
   Adenosylcobalamin [extraorganism] + H+ [periplasm] -> H+ [cytosol] + Adenosylcobalamin [periplasm]

4. Aerobactin secretion (to extracellular) (ARBTNtex)
   Aerobactin minus Fe3 [periplasm] + H+ [periplasm] -> H+ [cytosol] + Aerobactin minus Fe3 [extraorganism]

5. Chloramphenicol transport via TolC system (CMtpp)
   Chloramphenicol [periplasm] + H+ [periplasm] -> Chloramphenicol [extraorganism] + H+ [cytosol]

6. Coprogen transport via ton system (extracellular) (CPGNtonex)
   Coprogen [extraorganism] + H+ [periplasm] -> H+ [cytosol] + Coprogen [periplasm]

7. Copper transport out via proton antiport (CUt3)
   Cu+ [cytosol] + H+ [extraorganism] -> H+ [cytosol] + Cu+ [extraorganism]

8. Deoxyadenosine transport via diffusion (extracellular to periplasm) (DADNtex)
   dad-2 [extraorganism] <-> dad-2 [periplasm]

9. Deoxycytidine transport via diffusion (extracellular to periplasm) (DCYTtex)
   Deoxycytidine [extraorganism] <-> Deoxycytidine [periplasm]

10. Fatty acid (dodecanoate) transport via facilitated irreversible diffusion (extracellular to periplasm) (DDCAtexi)
   Dodecanoate (n-C12:0) [extraorganism] -> Dodecanoate (n-C12:0) [periplasm]

11. Doxorubicin transport via TolC system (DOXRBCNtpp)
   Doxorubicin [periplasm] + H+ [periplasm] -> H+ [cytosol] + Doxorubicin [extraorganism]

12. Deoxyuridine transport via diffusion (extracellular to periplasm) (DURItex)
   Deoxyuridine [extraorganism] <-> Deoxyuridine [periplasm]

13. Ferric-dicitrate transport via ton system (extracellular) (FE3DCITtonex)
   Fe(III)dicitrate [extraorganism] + H+ [periplasm] -> Fe(III)dicitrate [periplasm] + H+ [cytosol]

14. Ferric 2,3-dihydroxybenzoylserine transport via ton system (extracellular) (FE3DHBZStonex)
   Ferric 2,3-dihydroxybenzoylserine [extraorganism] + H+ [periplasm] -> H+ [cytosol] + Ferric 2,3-dihydroxybenzoylserine [periplasm]

15. Fe(III)hydroxamine transport via ton system (extracellular) (FE3HOXtonex)
   Fe(III)hydroxamate [extraorganism] + H+ [periplasm] -> H+ [cytosol] + Fe(III)hydroxamate [periplasm]

16. Ferrichrome transport via ton system (extracellular) (FECRMtonex)
   Ferrichrome [extraorganism] + H+ [periplasm] -> H+ [cytosol] + Ferrichrome [periplasm]

17. Fe-enterobactin transport via ton system (extracellular) (FEENTERtonex)
   Fe-enterobactin [extraorganism] + H+ [periplasm] -> H+ [cytosol] + Fe-enterobactin [periplasm]

18. Ferroxamine transport via ton system (extracellular) (FEOXAMtonex)
   Generic ferrioxamine-Fe-III [extraorganism] + H+ [periplasm] -> Generic ferrioxamine-Fe-III [periplasm] + H+ [cytosol]

19. Fusidic acid transport via TolC system (FUSAtpp)
   Fusidic acid [periplasm] + H+ [periplasm] -> Fusidic acid [extraorganism] + H+ [cytosol]

20. Guanine transport via diffusion (extracellular to periplasm) (GUAtex)
   Guanine [extraorganism] <-> Guanine [periplasm]

21. Hexadecanoate transport via facilitated irreversible diffusion (extracellular to periplasm) (HDCAtexi)
   Hexadecanoate (n-C16:0) [extraorganism] -> Hexadecanoate (n-C16:0) [periplasm]

22. Hexadecenoate transport via facilitated irreversible diffusion (extracellular to periplasm) (HDCEAtexi)
   Hexadecenoate (n-C16:1) [extraorganism] -> Hexadecenoate (n-C16:1) [periplasm]

23. Inosine transport via diffusion (extracellular to periplasm) (INStex)
   Inosine [extraorganism] <-> Inosine [periplasm]

24. Maltohexaose transport via diffusion (extracellular to periplasm) irreversible (MALTHXtexi)
   Maltohexaose [extraorganism] -> Maltohexaose [periplasm]

25. MaltopentaoseMaltotriose transport via diffusion (extracellular to periplasm) irreversible (MALTPTtexi)
   Maltopentaose [extraorganism] -> Maltopentaose [periplasm]

26. Maltotriose transport via diffusion (extracellular to periplasm) irreversible (MALTTRtexi)
   Maltotriose C18H32O16 [extraorganism] -> Maltotriose C18H32O16 [periplasm]

27. MaltotetraoseMaltotriose transport via diffusion (extracellular to periplasm) irreversible (MALTTTRtexi)
   Maltotetraose [extraorganism] -> Maltotetraose [periplasm]

28. MaltoseMaltotriose transport via diffusion (extracellular to periplasm) irreversible (MALTtexi)
   Maltose C12H22O11 [extraorganism] -> Maltose C12H22O11 [periplasm]

29. Minocycline transport via TolC system (MINCYCtpp)
   H+ [periplasm] + Minocycline [periplasm] -> H+ [cytosol] + Minocycline [extraorganism]

30. Myo-inositol phosphate transport via diffusion (extracellular to periplasm) (MINOHPtexi)
   Myo-Inositol hexakisphosphate [extraorganism] -> Myo-Inositol hexakisphosphate [periplasm]

31. Octadecanoate transport via facilitated irreversible diffusion (extracellular to periplasm) (OCDCAtexi)
   Octadecanoate (n-C18:0) [extraorganism] -> Octadecanoate (n-C18:0) [periplasm]

32. Rifampin transport via TolC system (RFAMPtpp)
   H+ [periplasm] + Rifampin [periplasm] -> H+ [cytosol] + Rifampin [extraorganism]

33. Tetradecanoate transport via facilitated irreversible diffusion (extracellular to periplasm) (TTDCAtexi)
   Tetradecanoate (n-C14:0) [extraorganism] -> Tetradecanoate (n-C14:0) [periplasm]

34. Tetracycline transport via TolC system (TTRCYCtpp)
   H+ [periplasm] + Tetracycline [periplasm] -> Tetracycline [extraorganism] + H+ [cytosol]

35. Uridine transport via diffusion (extracellular to periplasm) (URItex)
   Uridine [extraorganism] <-> Uridine [periplasm]

36. Novobiocin transport via diffusion (extracellular to periplasm) (NOVBCNtex)
   Novobiocin [extraorganism] <-> Novobiocin [periplasm]

37. Novobiocin transport via TolC system (NOVBCNtpp)
   H+ [periplasm] + Novobiocin [periplasm] -> H+ [cytosol] + Novobiocin [extraorganism]